# Metabolic pathways - Amycolatopsis mediterranei S699 (part 7 of 10)
KEGG pathway amn01100
Organism: Amycolatopsis mediterranei S699 (Prokaryotes > Bacteria > Actinomycetota > Amycolatopsis)
The steps and any description are KEGG's general ones. This genome's genes are matched to them by orthology.

Further reactions
- Methylmalonate <=> (R)-Methylmalonyl-CoA. Methylmalonate + CoA + ATP <=> (R)-Methylmalonyl-CoA + AMP + Diphosphate (R03383, EC 6.2.1.-). Catalysed by malonyl-CoA/methylmalonyl-CoA synthetase: RAM_03805.
- Propanoyl-CoA <=> 2-Methylacetoacetyl-CoA. Propanoyl-CoA + Acetyl-CoA <=> CoA + 2-Methylacetoacetyl-CoA (R00927, EC 2.3.1.16). Catalysed by acetyl-CoA acyltransferase: RAM_12960, RAM_17205, RAM_19540, RAM_13370, RAM_19635, RAM_23485, RAM_36930.
- Propanoyl-CoA <=> Enzyme N6-(S-propyldihydrolipoyl)lysine. Propanoyl-CoA + Enzyme N6-(dihydrolipoyl)lysine <=> CoA + Enzyme N6-(S-propyldihydrolipoyl)lysine (R10998, EC 2.3.1.168). Catalysed by 2-oxoisovalerate dehydrogenase E2 component (dihydrolipoyl transacylase): RAM_38890, RAM_47275.
- 2,5-Dichloro-4-oxohex-2-enedioate <=> 2,5-Dichloro-carboxymethylenebut-2-en-4-olide. 2,5-Dichloro-carboxymethylenebut-2-en-4-olide + H2O <=> 2,5-Dichloro-4-oxohex-2-enedioate (R06835, EC 3.1.1.45). Catalysed by carboxymethylenebutenolidase: RAM_01380, RAM_23685, RAM_25505, RAM_35915, RAM_46980.
- Fumarate <=> L-Aspartate. L-Aspartate <=> Fumarate + Ammonia (R00490, EC 4.3.1.1). Catalysed by aspartate ammonia-lyase: aspA (RAM_10950).
- L-Glutamate <=> L-Glutamine. L-Glutamine + H2O <=> L-Glutamate + Ammonia (R00256, EC 3.5.1.2, 6.3.5.5). Catalysed by glutaminase: RAM_23420; carbamoyl-phosphate synthase large subunit: RAM_13990; carbamoyl-phosphate synthase small subunit: RAM_13975; phosphoribosylformylglycinamidine synthase subunit PurQ / glutaminase: RAM_46415.
- L-Glutamate <=> D-Glutamate (R00260, EC 5.1.1.3). Catalysed by glutamate racemase: RAM_39590.
- 2-Oxoglutarate <=> L-Glutamate. 2 L-Glutamate + NADP+ <=> L-Glutamine + 2-Oxoglutarate + NADPH + H+ (R00114, EC 1.4.1.13). Catalysed by glutamate synthase (NADPH) large chain: RAM_11740, RAM_36100; glutamate synthase (NADPH) small chain: RAM_11745, RAM_36105.
- L-Glutamate <=> (S)-1-Pyrroline-5-carboxylate. (S)-1-Pyrroline-5-carboxylate + NAD+ + 2 H2O <=> L-Glutamate + NADH + H+ (R00707, EC 1.2.1.88). Catalysed by 1-pyrroline-5-carboxylate dehydrogenase: RAM_13525.
- 2-Oxoglutarate <=> L-Glutamate. L-Glutamate + NAD+ + H2O <=> 2-Oxoglutarate + Ammonia + NADH + H+ (R00243, EC 1.4.1.2, 1.4.1.3). Catalysed by glutamate dehydrogenase (NAD(P)+): RAM_06825, RAM_25280; glutamate dehydrogenase: RAM_35035.
- Glycine + 2-Oxoglutarate <=> Glyoxylate + L-Glutamate. Glycine + H2O + Oxygen <=> Glyoxylate + Ammonia + Hydrogen peroxide (R00366, EC 1.4.3.3). Catalysed by D-amino-acid oxidase: RAM_13625.
- Glyoxylate <=> 2-Hydroxy-3-oxopropanoate. 2 Glyoxylate <=> 2-Hydroxy-3-oxopropanoate + CO2 (R00013, EC 4.1.1.47). Catalysed by tartronate-semialdehyde synthase: RAM_23330.
- L-erythro-4-Hydroxyglutamate <=> L-1-Pyrroline-3-hydroxy-5-carboxylate. L-1-Pyrroline-3-hydroxy-5-carboxylate + NAD+ + 2 H2O <=> L-erythro-4-Hydroxyglutamate + NADH + H+ (R04444, EC 1.2.1.88). Catalysed by 1-pyrroline-5-carboxylate dehydrogenase: RAM_13525.
- L-erythro-4-Hydroxyglutamate <=> L-1-Pyrroline-3-hydroxy-5-carboxylate. L-1-Pyrroline-3-hydroxy-5-carboxylate + NADP+ + 2 H2O <=> L-erythro-4-Hydroxyglutamate + NADPH + H+ (R04445, EC 1.2.1.88). Catalysed by 1-pyrroline-5-carboxylate dehydrogenase: RAM_13525.
- L-erythro-4-Hydroxyglutamate <=> L-4-Hydroxyglutamate semialdehyde. L-erythro-4-Hydroxyglutamate + NADH + H+ <=> L-4-Hydroxyglutamate semialdehyde + NAD+ + H2O (R05051, EC 1.2.1.88). Catalysed by 1-pyrroline-5-carboxylate dehydrogenase: RAM_13525.
- Glyoxylate <=> Glycolate. Glycolate + Acceptor <=> Glyoxylate + Reduced acceptor (R00476, EC 1.1.99.14). Catalysed by glycolate dehydrogenase FAD-linked subunit: RAM_40510, RAM_46805.
- Hydroxypyruvate <=> 2-Hydroxy-3-oxopropanoate (R01394, EC 5.3.1.22). Catalysed by hydroxypyruvate isomerase: RAM_23320.
- Glycine <=> L-Threonine. L-Threonine <=> Glycine + Acetaldehyde (R00751, EC 4.1.2.48). Catalysed by threonine aldolase: RAM_24225, RAM_46545.
- L-Aspartate <=> D-Aspartate (R00491, EC 5.1.1.13). Catalysed by aspartate racemase: RAM_24430.
- Pyruvate <=> (S)-Lactate. (S)-Lactate + 2 Ferricytochrome c <=> Pyruvate + 2 Ferrocytochrome c + 2 H+ (R00196, EC 1.1.2.3). Catalysed by L-lactate dehydrogenase (cytochrome): RAM_10735.
- (S)-Lactate <=> Acetate. (S)-Lactate + Oxygen <=> Acetate + CO2 + H2O (R00319, EC 1.13.12.4). Catalysed by lactate 2-monooxygenase: RAM_35840.
- Acetate <=> Acetyl adenylate. ATP + Acetate <=> Diphosphate + Acetyl adenylate (R00316, EC 6.2.1.1). Catalysed by acetyl-CoA synthetase: RAM_25435, RAM_27210, RAM_45240.
- Acetyl adenylate <=> Acetyl-CoA. Acetyl adenylate + CoA <=> AMP + Acetyl-CoA (R00236, EC 6.2.1.1). Catalysed by acetyl-CoA synthetase: RAM_25435, RAM_27210, RAM_45240.
- Acetaldehyde <=> Acetate. Acetaldehyde + NAD+ + H2O <=> Acetate + NADH + H+ (R00710, EC 1.2.1.3). Catalysed by aldehyde dehydrogenase (NAD+): RAM_04495, RAM_07100, RAM_19525, RAM_36640, RAM_37030.
- (S)-Lactate <=> (R)-Lactate (R01450, EC 5.1.2.1). Catalysed by lactate racemase: RAM_15685.
- Acetyl phosphate <=> Acetate. Acetyl phosphate + H2O <=> Acetate + Orthophosphate (R00317, EC 3.6.1.7). Catalysed by acylphosphatase: RAM_09650.
- Pyruvate <=> L-Cysteine. L-Cysteine + H2O <=> Hydrogen sulfide + Pyruvate + Ammonia (R00782, EC 4.4.1.13, 4.4.1.28). Catalysed by cysteine-S-conjugate beta-lyase: RAM_42585; L-cysteine desulfidase: RAM_02590.
- L-Cystine <=> Thiocysteine. L-Cystine + H2O <=> Pyruvate + Ammonia + Thiocysteine (R02408, EC 4.4.1.13). Catalysed by cysteine-S-conjugate beta-lyase: RAM_42585.
- L-Cysteate <=> Pyruvate. L-Cysteate + H2O <=> Pyruvate + HSO3- + Ammonia (R07634, EC 4.4.1.25). Catalysed by L-cysteate sulfo-lyase: RAM_02115.
- D-Alanine <=> D-Alanyl-D-alanine. ATP + 2 D-Alanine <=> ADP + Orthophosphate + D-Alanyl-D-alanine (R01150, EC 6.3.2.4). Catalysed by D-alanine-D-alanine ligase: ddl (RAM_08845), RAM_47985.
- Pyruvate <=> Mercaptopyruvate. Mercaptopyruvate + Thioredoxin <=> Hydrogen sulfide + Pyruvate + Thioredoxin disulfide (R03105, EC 2.8.1.2). Catalysed by thiosulfate/3-mercaptopyruvate sulfurtransferase: RAM_12295, RAM_46225.
- L-Cysteine <=> D-Cysteine (R00903, EC 5.1.1.10). Catalysed by amino-acid racemase: RAM_39605.
- Pyruvate <=> Acetate. Pyruvate + Ubiquinone + H2O <=> Acetate + Ubiquinol + CO2 (R03145, EC 1.2.5.1). Catalysed by pyruvate dehydrogenase (quinone): RAM_16815, RAM_23065, RAM_33685.
- L-Cysteine + [Enzyme]-cysteine <=> [Enzyme]-S-sulfanylcysteine. [Enzyme]-cysteine + L-Cysteine <=> [Enzyme]-S-sulfanylcysteine + L-Alanine (R07460, EC 2.8.1.7). Catalysed by cysteine desulfurase: RAM_08435.
- 3-Sulfino-L-alanine <=> Hypotaurine. 3-Sulfino-L-alanine <=> Hypotaurine + CO2 (R02466, EC 4.1.1.15). Catalysed by glutamate decarboxylase: RAM_45505.
- Taurine <=> L-Cysteate. L-Cysteate <=> Taurine + CO2 (R01682, EC 4.1.1.15). Catalysed by glutamate decarboxylase: RAM_45505.
- Taurine <=> Sulfoacetaldehyde. Taurine + 2-Oxoglutarate <=> Sulfoacetaldehyde + L-Glutamate (R01684, EC 2.6.1.55). Catalysed by taurine---2-oxoglutarate transaminase: RAM_03275.
- Phosphoenolpyruvate <=> Pyruvate. Nucleoside triphosphate + Pyruvate <=> NDP + Phosphoenolpyruvate (R02320, EC 2.7.1.40). Catalysed by pyruvate kinase: RAM_12555.
- Phosphoenolpyruvate <=> Enolpyruvoyl-2-diphospho-5'-guanosine. Phosphoenolpyruvate + GTP <=> Enolpyruvoyl-2-diphospho-5'-guanosine + Diphosphate (R12646, EC 2.7.7.105). Catalysed by 2-phospho-L-lactate/phosphoenolpyruvate guanylyltransferase: RAM_08780.
- Enolpyruvoyl-2-diphospho-5'-guanosine <=> Dehydro coenzyme F420-0. Enolpyruvoyl-2-diphospho-5'-guanosine + 7,8-Didemethyl-8-hydroxy-5-deazariboflavin <=> GMP + Dehydro coenzyme F420-0 (R12648, EC 2.7.8.28). Catalysed by LPPG:FO 2-phospho-L-lactate transferase: RAM_05205.
- Dehydro coenzyme F420-0 <=> Coenzyme F420-0. Coenzyme F420-0 + FMN <=> Dehydro coenzyme F420-0 + Reduced FMN (R12720, EC 1.3.8.17). Catalysed by dehydro coenzyme F420 reductase / coenzyme F420-0:L-glutamate ligase / coenzyme F420-1:gamma-L-glutamate ligase: RAM_05200.
- Oxaloacetate <=> L-Aspartate. L-Aspartate + H2O + Oxygen <=> Oxaloacetate + Ammonia + Hydrogen peroxide (R00357, EC 1.4.3.16). Catalysed by L-aspartate oxidase: RAM_11330.
- Glyoxylate <=> Glycolate. Glycolate + NAD+ <=> Glyoxylate + NADH + H+ (R00717, EC 1.1.1.26). Catalysed by glyoxylate reductase: RAM_09390.
- 2-Oxoglutarate <=> Succinyl-CoA. 2-Oxoglutarate + CoA + NAD+ <=> Succinyl-CoA + CO2 + NADH + H+ (R08549, EC 1.2.1.105). Catalysed by dihydrolipoyl dehydrogenase: RAM_11050, RAM_35575; multifunctional 2-oxoglutarate metabolism enzyme: kgd.
- D-Glutamate <=> D-Glutamine. D-Glutamine + H2O <=> D-Glutamate + Ammonia (R01579, EC 3.5.1.2). Catalysed by glutaminase: RAM_23420; phosphoribosylformylglycinamidine synthase subunit PurQ / glutaminase: RAM_46415.
- L-Glutamine <=> D-Glutamine (R00579, EC 5.1.1.10). Catalysed by amino-acid racemase: RAM_39605.
- (3S)-Citramalyl-CoA <=> (S)-2-Methylmalate. Succinyl-CoA + (S)-2-Methylmalate <=> Succinate + (3S)-Citramalyl-CoA (R03154, EC 2.8.3.22). Catalysed by itaconate CoA-transferase: RAM_23535.
- trans,trans-Farnesyl diphosphate <=> (1E,4S,5E,7R)-Germacra-1(10),5-dien-11-ol. trans,trans-Farnesyl diphosphate + H2O <=> (1E,4S,5E,7R)-Germacra-1(10),5-dien-11-ol + Diphosphate (R07647, EC 4.2.3.22). Catalysed by germacradienol/geosmin synthase: RAM_06720.
- 5'-Methylthioadenosine <=> 5'-S-Methyl-5'-thioinosine. 5'-Methylthioadenosine + H2O <=> 5'-S-Methyl-5'-thioinosine + Ammonia (R09660, EC 3.5.4.31). Catalysed by 5-methylthioadenosine/S-adenosylhomocysteine deaminase: RAM_47565.
- 2-Hydroxy-2,4-pentadienoate <=> 2-Hydroxy-6-oxonona-2,4-diene-1,9-dioate. 2-Hydroxy-2,4-pentadienoate + Succinate <=> 2-Hydroxy-6-oxonona-2,4-diene-1,9-dioate + H2O (R02603, EC 3.7.1.14). Catalysed by 2-hydroxy-6-oxonona-2,4-dienedioate hydrolase: RAM_29135.
- 2-Hydroxy-6-oxoocta-2,4,7-trienoate <=> 3-Vinylcatechol. 3-Vinylcatechol + Oxygen <=> 2-Hydroxy-6-oxoocta-2,4,7-trienoate (R05404, EC 1.13.11.2). Catalysed by catechol 2,3-dioxygenase: RAM_37575.
- 2-Methylpropanoyl-CoA <=> 2-Methylprop-2-enoyl-CoA. 2-Methylpropanoyl-CoA + Acceptor <=> 2-Methylprop-2-enoyl-CoA + Reduced acceptor (R02661, EC 1.3.8.5, 1.3.8.7). Catalysed by acyl-CoA dehydrogenase: RAM_07855, RAM_14670, RAM_15965, RAM_36835, RAM_36945, RAM_40615, RAM_42965, RAM_43140; short-chain 2-methylacyl-CoA dehydrogenase: RAM_36560, RAM_40710.
- 2-Methylprop-2-enoyl-CoA <=> (S)-3-Hydroxyisobutyryl-CoA. 2-Methylprop-2-enoyl-CoA + H2O <=> (S)-3-Hydroxyisobutyryl-CoA (R04224, EC 4.2.1.17). Catalysed by enoyl-CoA hydratase: RAM_02780, RAM_08195; 3-hydroxyacyl-CoA dehydrogenase / enoyl-CoA hydratase / 3-hydroxybutyryl-CoA epimerase: RAM_40560.
- (S)-3-Hydroxyisobutyrate <=> (S)-Methylmalonate semialdehyde. (S)-3-Hydroxyisobutyrate + NAD+ <=> (S)-Methylmalonate semialdehyde + NADH + H+ (R05066, EC 1.1.1.31). Catalysed by 3-hydroxyisobutyrate dehydrogenase: RAM_13780, RAM_19555, RAM_31845, RAM_33715, RAM_36860.
- (S)-Methylmalonate semialdehyde <=> Propanoyl-CoA. (S)-Methylmalonate semialdehyde + CoA + NAD+ <=> Propanoyl-CoA + CO2 + NADH + H+ (R00935, EC 1.2.1.27). Catalysed by malonate-semialdehyde dehydrogenase (acetylating) / methylmalonate-semialdehyde dehydrogenase: RAM_15490, RAM_34045.
- (S)-Methylmalonate semialdehyde <=> Methylmalonate. (S)-Methylmalonate semialdehyde + NAD+ + H2O <=> Methylmalonate + NADH + H+ (R03869, EC 1.2.1.3). Catalysed by aldehyde dehydrogenase (NAD+): RAM_04495, RAM_07100, RAM_19525, RAM_36640, RAM_37030.
- (S)-Methylmalonate semialdehyde <=> L-3-Aminoisobutanoate. L-3-Aminoisobutanoate + 2-Oxoglutarate <=> (S)-Methylmalonate semialdehyde + L-Glutamate (R04188, EC 2.6.1.22). Catalysed by 4-aminobutyrate aminotransferase / (S)-3-amino-2-methylpropionate transaminase / 5-aminovalerate transaminase: RAM_06070.
- 2-Methylpropanoyl-CoA <=> [Dihydrolipoyllysine-residue (2-methylpropanoyl)transferase] S-(2-methylpropanoyl)dihydrolipoyllysine. 2-Methylpropanoyl-CoA + Enzyme N6-(dihydrolipoyl)lysine <=> CoA + [Dihydrolipoyllysine-residue (2-methylpropanoyl)transferase] S-(2-methylpropanoyl)dihydrolipoyllysine (R02662, EC 2.3.1.168). Catalysed by 2-oxoisovalerate dehydrogenase E2 component (dihydrolipoyl transacylase): RAM_38890, RAM_47275.
- Phenylpyruvate <=> 2-Hydroxyphenylacetate. Phenylpyruvate + Oxygen <=> 2-Hydroxyphenylacetate + CO2 (R01372, EC 1.13.11.27). Catalysed by 4-hydroxyphenylpyruvate dioxygenase: RAM_41590.
- 2-Phenylacetamide <=> Phenylacetic acid. 2-Phenylacetamide + H2O <=> Phenylacetic acid + Ammonia (R02540, EC 3.5.1.4). Catalysed by amidase: RAM_02105, RAM_06195, RAM_21520, RAM_29930, RAM_37905, RAM_41690.
- Benzene-1,2,4-triol <=> 2-Maleylacetate. Benzene-1,2,4-triol + Oxygen <=> 2-Maleylacetate (R03891, EC 1.13.11.37). Catalysed by hydroxyquinol 1,2-dioxygenase: RAM_24710.
- Benzene-1,2,4-triol <=> 3-Hydroxy-cis,cis-muconate. Benzene-1,2,4-triol + Oxygen <=> 3-Hydroxy-cis,cis-muconate (R04061, EC 1.13.11.37). Catalysed by hydroxyquinol 1,2-dioxygenase: RAM_24710.
- Maleylpyruvate <=> 3-Fumarylpyruvate (R03868, EC 5.2.1.4). Catalysed by maleylpyruvate isomerase: RAM_03965.
- L-Phenylalanine <=> 2-Phenylacetamide. L-Phenylalanine + Oxygen <=> 2-Phenylacetamide + CO2 (R00698, EC 1.11.1.21). Catalysed by catalase-peroxidase: RAM_20920.
- (S)-4-Hydroxymandelate <=> 4-Hydroxyphenylglyoxylate. (S)-4-Hydroxymandelate + Oxygen <=> 4-Hydroxyphenylglyoxylate + Hydrogen peroxide (R06633, EC 1.1.3.46). Catalysed by 4-hydroxymandelate oxidase: RAM_04555.
- Mandelonitrile <=> Prunasin. Prunasin + H2O <=> Mandelonitrile + D-Glucose (R02558, EC 3.2.1.21). Catalysed by beta-glucosidase: RAM_04785, RAM_06570, RAM_08725, RAM_20400, RAM_22145, RAM_26745, RAM_37330, RAM_37935, RAM_38915, RAM_44210; beta-glucosidase: RAM_00430, RAM_12430, RAM_19650, RAM_26480, RAM_41720, RAM_42975.
- Prunasin <=> Amygdalin. Prunasin + D-Glucose <=> Amygdalin + H2O (R02985, EC 3.2.1.21). Catalysed by beta-glucosidase: RAM_04785, RAM_06570, RAM_08725, RAM_20400, RAM_22145, RAM_26745, RAM_37330, RAM_37935, RAM_38915, RAM_44210; beta-glucosidase: RAM_00430, RAM_12430, RAM_19650, RAM_26480, RAM_41720, RAM_42975.
- Isoquercitrin <=> Rutin. Rutin + H2O <=> Isoquercitrin + beta-L-Rhamnose (R13063, EC 3.2.1.40). Catalysed by alpha-L-rhamnosidase: RAM_18645, RAM_26020, RAM_29495, RAM_29575.
- Quercetin <=> Isoquercitrin. Isoquercitrin + H2O <=> Quercetin + beta-D-Glucose (R13065, EC 3.2.1.21). Catalysed by beta-glucosidase: RAM_04785, RAM_06570, RAM_08725, RAM_20400, RAM_22145, RAM_26745, RAM_37330, RAM_37935, RAM_38915, RAM_44210; beta-glucosidase: RAM_00430, RAM_12430, RAM_19650, RAM_26480, RAM_41720, RAM_42975.
- Ferulate <=> Feruloyl-CoA. Ferulate + CoA + ATP <=> Feruloyl-CoA + Products of ATP breakdown (R05744, EC 6.2.1.34). Catalysed by trans-feruloyl-CoA synthase: RAM_16635.
- 4-Coumaryl alcohol <=> p-Hydroxyphenyl lignin (R04007, EC 1.11.1.21). Catalysed by catalase-peroxidase: RAM_20920.
- Coniferyl alcohol <=> Guaiacyl lignin (R02596, EC 1.11.1.21). Catalysed by catalase-peroxidase: RAM_20920.
- Sinapyl alcohol <=> Syringyl lignin (R03919, EC 1.11.1.21). Catalysed by catalase-peroxidase: RAM_20920.
- Itaconate <=> Itaconyl-CoA. ATP + Itaconate + CoA <=> ADP + Orthophosphate + Itaconyl-CoA (R02404, EC 6.2.1.5). Catalysed by succinyl-CoA synthetase alpha subunit: RAM_04105, RAM_23265; succinyl-CoA synthetase beta subunit: sucC.
- Itaconate <=> Itaconyl-CoA. Succinyl-CoA + Itaconate <=> Succinate + Itaconyl-CoA (R02407, EC 2.8.3.-). Catalysed by itaconate CoA-transferase: RAM_23535.
- 2-Deoxy-5-keto-D-gluconic acid 6-phosphate <=> 2-Deoxy-5-keto-D-gluconic acid. 2-Deoxy-5-keto-D-gluconic acid + ATP <=> 2-Deoxy-5-keto-D-gluconic acid 6-phosphate + ADP (R05661, EC 2.7.1.92). Catalysed by 5-dehydro-2-deoxygluconokinase: RAM_09560.
- D-Fructose 6-phosphate <=> D-Fructose 1,6-bisphosphate. Diphosphate + D-Fructose 6-phosphate <=> Orthophosphate + D-Fructose 1,6-bisphosphate (R00764, EC 2.7.1.90). Catalysed by ATP-dependent phosphofructokinase / diphosphate-dependent phosphofructokinase: RAM_12510.
- D-Ribulose 5-phosphate <=> D-Ribulose. ATP + D-Ribulose <=> ADP + D-Ribulose 5-phosphate (R01526, EC 2.7.1.16). Catalysed by L-ribulokinase: RAM_22420.
- GTP <=> Guanosine 3'-diphosphate 5'-triphosphate. ATP + GTP <=> AMP + Guanosine 3'-diphosphate 5'-triphosphate (R00429, EC 2.7.6.5). Catalysed by GTP diphosphokinase / guanosine-3',5'-bis(diphosphate) 3'-diphosphatase: RAM_26970; GTP pyrophosphokinase: RAM_17050.
- Guanosine 3'-diphosphate 5'-triphosphate <=> Guanosine 3',5'-bis(diphosphate). Guanosine 3'-diphosphate 5'-triphosphate + H2O <=> Guanosine 3',5'-bis(diphosphate) + Orthophosphate (R03409, EC 3.6.1.11, 3.6.1.40). Catalysed by exopolyphosphatase / guanosine-5'-triphosphate,3'-diphosphate pyrophosphatase: RAM_02370, RAM_15135, RAM_42090.
- Guanosine 3',5'-bis(diphosphate) <=> GDP. Guanosine 3',5'-bis(diphosphate) + H2O <=> GDP + Diphosphate (R00336, EC 3.1.7.2). Catalysed by GTP diphosphokinase / guanosine-3',5'-bis(diphosphate) 3'-diphosphatase: RAM_26970.
- GDP <=> GTP. GTP + Pyruvate <=> GDP + Phosphoenolpyruvate (R00430, EC 2.7.1.40). Catalysed by pyruvate kinase: RAM_12555.
- GTP <=> 3',5'-Cyclic GMP. GTP <=> 3',5'-Cyclic GMP + Diphosphate (R00434, EC 4.6.1.1). Catalysed by adenylate cyclase: RAM_01350, RAM_07980.
- Guanine <=> GMP. GMP + Diphosphate <=> Guanine + 5-Phospho-alpha-D-ribose 1-diphosphate (R01229, EC 2.4.2.8). Catalysed by hypoxanthine phosphoribosyltransferase: RAM_44910.
- Xanthine <=> Xanthosine 5'-phosphate. Xanthosine 5'-phosphate + Diphosphate <=> Xanthine + 5-Phospho-alpha-D-ribose 1-diphosphate (R02142, EC 2.4.2.8). Catalysed by hypoxanthine phosphoribosyltransferase: RAM_44910.
- Xanthosine 5'-phosphate <=> Xanthosine. Xanthosine 5'-phosphate + H2O <=> Xanthosine + Orthophosphate (R02719, EC 3.1.3.5). Catalysed by 5'-nucleotidase: RAM_47130; 5'-nucleotidase: RAM_43675; 5'/3'-nucleotidase: surE, RAM_40170.
- Xanthosine <=> Xanthine. Xanthosine + Orthophosphate <=> Xanthine + alpha-D-Ribose 1-phosphate (R02297, EC 2.4.2.1). Catalysed by purine-nucleoside phosphorylase: RAM_04630.
- dGTP <=> dGMP. dGTP + H2O <=> dGMP + Diphosphate (R01855, EC 3.6.1.-). Catalysed by XTP/dITP diphosphohydrolase: RAM_39575.
- dGTP <=> Deoxyguanosine. dGTP + H2O <=> Deoxyguanosine + Triphosphate (R01856, EC 3.1.5.1). Catalysed by dGTPase: RAM_14530, RAM_33855.
- Deoxyguanosine <=> dGMP. dGMP + H2O <=> Deoxyguanosine + Orthophosphate (R01968, EC 3.1.3.5). Catalysed by 5'-nucleotidase: RAM_47130; 5'-nucleotidase: RAM_43675; 5'/3'-nucleotidase: surE, RAM_40170.
- Deoxyguanosine <=> Guanine. Deoxyguanosine + Orthophosphate <=> Guanine + 2-Deoxy-D-ribose 1-phosphate (R01969, EC 2.4.2.1). Catalysed by purine-nucleoside phosphorylase: RAM_04630.
- Dihydrofolate <=> Folate. Dihydrofolate + NAD+ <=> Folate + NADH + H+ (R02235, EC 1.5.1.3). Catalysed by dihydrofolate reductase: RAM_20935.
- Folate <=> Tetrahydrofolate. Tetrahydrofolate + 2 NAD+ <=> Folate + 2 NADH + 2 H+ (R00937, EC 1.5.1.3). Catalysed by dihydrofolate reductase: RAM_20935.
- Tetrahydrofolate <=> 10-Formyltetrahydrofolate. 10-Formyltetrahydrofolate + H2O <=> Formate + Tetrahydrofolate (R00944, EC 3.5.1.10). Catalysed by formyltetrahydrofolate deformylase: purU (RAM_02290), RAM_38790.
- Folinic acid <=> 5,10-Methenyltetrahydrofolate. ATP + Folinic acid + H+ <=> ADP + Orthophosphate + 5,10-Methenyltetrahydrofolate (R02301, EC 6.3.3.2). Catalysed by 5-formyltetrahydrofolate cyclo-ligase: RAM_42690.
- Tetrahydrofolate <=> 10-Formyltetrahydrofolate. L-Methionyl-tRNA + 10-Formyltetrahydrofolate <=> Tetrahydrofolate + N-Formylmethionyl-tRNA (R03940, EC 2.1.2.9). Catalysed by methionyl-tRNA formyltransferase: RAM_14050, RAM_25660.
- Tetrahydrofolate <=> 5,10-Methenyltetrahydrofolate. 5'-Phosphoribosylglycinamide + 5,10-Methenyltetrahydrofolate + H2O <=> 5'-Phosphoribosyl-N-formylglycinamide + Tetrahydrofolate (R04326, EC 2.1.2.2). Catalysed by phosphoribosylglycinamide formyltransferase 1: RAM_04120.
- Folate <=> Tetrahydrofolate. Tetrahydrofolate + 2 NADP+ <=> Folate + 2 NADPH + 2 H+ (R00940, EC 1.5.1.3). Catalysed by dihydrofolate reductase: RAM_20935.
- Dihydrofolate <=> Folate. Dihydrofolate + NADP+ <=> Folate + NADPH + H+ (R02236, EC 1.5.1.3). Catalysed by dihydrofolate reductase: RAM_20935.
- L-Methionine <=> Methanethiol. O-Acetyl-L-homoserine + Methanethiol <=> L-Methionine + Acetate (R00651, EC 2.5.1.49). Catalysed by O-acetylhomoserine (thiol)-lyase: RAM_09810, RAM_40755.
- Thiosulfate <=> Sulfite. Thiosulfate + Cyanide ion <=> Sulfite + Thiocyanate (R01931, EC 2.8.1.1). Catalysed by thiosulfate/3-mercaptopyruvate sulfurtransferase: RAM_12295, RAM_46225.
- Adenylyl sulfate <=> P1,P4-Bis(5'-adenosyl)tetraphosphate. Adenylyl sulfate + ATP <=> Sulfate + P1,P4-Bis(5'-adenosyl)tetraphosphate (R01618, EC 2.7.7.53). Catalysed by ATP adenylyltransferase: RAM_27130.
- AMP <=> Adenosine. ATP + Adenosine <=> ADP + AMP (R00185, EC 2.7.1.20). Catalysed by adenosine kinase: RAM_11155.
- Adenosine <=> Adenine. Adenosine + Orthophosphate <=> Adenine + alpha-D-Ribose 1-phosphate (R01561, EC 2.4.2.1). Catalysed by purine-nucleoside phosphorylase: RAM_04630; purine-nucleoside/S-methyl-5'-thioadenosine phosphorylase / adenosine deaminase: RAM_15030.
- AMP <=> Adenine. AMP + Diphosphate <=> Adenine + 5-Phospho-alpha-D-ribose 1-diphosphate (R00190, EC 2.4.2.7). Catalysed by adenine phosphoribosyltransferase: RAM_26975, RAM_37820.
- P1,P4-Bis(5'-adenosyl)tetraphosphate <=> ADP. ADP + ATP <=> Orthophosphate + P1,P4-Bis(5'-adenosyl)tetraphosphate (R00126, EC 2.7.7.53). Catalysed by ATP adenylyltransferase: RAM_27130.
- ATP <=> 3',5'-Cyclic AMP. ATP <=> 3',5'-Cyclic AMP + Diphosphate (R00089, EC 4.6.1.1). Catalysed by adenylate cyclase: RAM_01350, RAM_07980.
- 3',5'-Cyclic AMP <=> AMP. 3',5'-Cyclic AMP + H2O <=> AMP (R00191, EC 3.1.4.53). Catalysed by 3',5'-cyclic-AMP phosphodiesterase: RAM_10940.
- dATP <=> dADP. dATP + Pyruvate <=> dADP + Phosphoenolpyruvate (R01138, EC 2.7.1.40). Catalysed by pyruvate kinase: RAM_12555.
- dADP <=> dAMP. ATP + dAMP <=> ADP + dADP (R01547, EC 2.7.4.3). Catalysed by adenylate kinase: RAM_03575.
- dAMP <=> Deoxyadenosine. dAMP + H2O <=> Deoxyadenosine + Orthophosphate (R02088, EC 3.1.3.5). Catalysed by 5'-nucleotidase: RAM_47130; 5'-nucleotidase: RAM_43675; 5'/3'-nucleotidase: surE, RAM_40170.
- Deoxyadenosine <=> Deoxyinosine. Deoxyadenosine + H2O <=> Deoxyinosine + Ammonia (R02556, EC 3.5.4.4). Catalysed by adenosine deaminase: RAM_04400, RAM_15265, RAM_23775.
- Deoxyadenosine <=> Adenine. Deoxyadenosine + Orthophosphate <=> Adenine + 2-Deoxy-D-ribose 1-phosphate (R02557, EC 2.4.2.1). Catalysed by purine-nucleoside phosphorylase: RAM_04630.
- Methanesulfonic acid <=> Sulfite. Methanesulfonic acid + Reduced FMN + Oxygen <=> FMN + Sulfite + H2O + Formaldehyde (R10206, EC 1.14.14.34, 1.14.14.5). Catalysed by FMN reductase: RAM_06600, RAM_45520; alkanesulfonate monooxygenase: RAM_25560.
- L-Methionine <=> Methanethiol. L-Methionine + H2O <=> Methanethiol + Ammonia + 2-Oxobutanoate (R00654, EC 4.4.1.11). Catalysed by methionine-gamma-lyase: RAM_39755.
- Cob(I)yrinate a,c diamide <=> Adenosyl cobyrinate a,c diamide. Cob(I)yrinate a,c diamide + ATP <=> Adenosyl cobyrinate a,c diamide + Triphosphate (R05220, EC 2.5.1.17). Catalysed by cob(I)alamin adenosyltransferase: RAM_39920; cob(I)alamin adenosyltransferase: RAM_36190.
- 1-(5'-Phosphoribosyl)-5-amino-4-imidazolecarboxamide <=> 5-Amino-4-imidazolecarboxyamide. 1-(5'-Phosphoribosyl)-5-amino-4-imidazolecarboxamide + Diphosphate <=> 5-Amino-4-imidazolecarboxyamide + 5-Phospho-alpha-D-ribose 1-diphosphate (R04378, EC 2.4.2.7). Catalysed by adenine phosphoribosyltransferase: RAM_26975, RAM_37820.
- Hypoxanthine <=> Deoxyinosine. Deoxyinosine + Orthophosphate <=> Hypoxanthine + 2-Deoxy-D-ribose 1-phosphate (R02748, EC 2.4.2.1). Catalysed by purine-nucleoside phosphorylase: RAM_04630.
- IMP <=> Hypoxanthine. IMP + Diphosphate <=> Hypoxanthine + 5-Phospho-alpha-D-ribose 1-diphosphate (R01132, EC 2.4.2.8). Catalysed by hypoxanthine phosphoribosyltransferase: RAM_44910.
- IMP <=> GMP. IMP + Ammonia + NADP+ <=> GMP + NADPH + H+ (R01134, EC 1.7.1.7). Catalysed by GMP reductase: RAM_41470.
- Dimethylallyl diphosphate <=> tRNA containing 6-isopentenyladenosine. Dimethylallyl diphosphate + tRNA adenine <=> Diphosphate + tRNA containing 6-isopentenyladenosine (R01122, EC 2.5.1.75). Catalysed by tRNA dimethylallyltransferase: RAM_12130.
- 3-Methyl-2-oxobutanoic acid <=> L-Valine. L-Valine + H2O + NAD+ <=> 3-Methyl-2-oxobutanoic acid + Ammonia + NADH + H+ (R01434, EC 1.4.1.23). Catalysed by valine dehydrogenase (NAD+): RAM_35720.
- 3-Methyl-2-oxobutanoic acid <=> [Dihydrolipoyllysine-residue (2-methylpropanoyl)transferase] S-(2-methylpropanoyl)dihydrolipoyllysine. 3-Methyl-2-oxobutanoic acid + Enzyme N6-(lipoyl)lysine <=> [Dihydrolipoyllysine-residue (2-methylpropanoyl)transferase] S-(2-methylpropanoyl)dihydrolipoyllysine + CO2 (R01701, EC 1.2.4.4). Catalysed by 2-oxoisovalerate dehydrogenase E1 component subunit alpha: RAM_38900, RAM_47265; 2-oxoisovalerate dehydrogenase E1 component subunit beta: RAM_38895, RAM_47270; 2-oxoisovalerate dehydrogenase E1 component: RAM_36570.
- 2-Oxobutanoate <=> 2-(alpha-Hydroxypropyl)thiamine diphosphate. 2-Oxobutanoate + Thiamin diphosphate <=> 2-(alpha-Hydroxypropyl)thiamine diphosphate + CO2 (R10996, EC 1.2.4.4). Catalysed by 2-oxoisovalerate dehydrogenase E1 component subunit alpha: RAM_38900, RAM_47265; 2-oxoisovalerate dehydrogenase E1 component subunit beta: RAM_38895, RAM_47270; 2-oxoisovalerate dehydrogenase E1 component: RAM_36570.
- 2-(alpha-Hydroxypropyl)thiamine diphosphate <=> Enzyme N6-(S-propyldihydrolipoyl)lysine. 2-(alpha-Hydroxypropyl)thiamine diphosphate + Enzyme N6-(lipoyl)lysine <=> Enzyme N6-(S-propyldihydrolipoyl)lysine + Thiamin diphosphate (R10997, EC 1.2.4.4). Catalysed by 2-oxoisovalerate dehydrogenase E1 component subunit alpha: RAM_38900, RAM_47265; 2-oxoisovalerate dehydrogenase E1 component subunit beta: RAM_38895, RAM_47270; 2-oxoisovalerate dehydrogenase E1 component: RAM_36570.
- (S)-3-Methyl-2-oxopentanoic acid <=> [Dihydrolipoyllysine-residue (2-methylpropanoyl)transferase] S-(2-methylbutanoyl)dihydrolipoyllysine. (S)-3-Methyl-2-oxopentanoic acid + Enzyme N6-(lipoyl)lysine <=> [Dihydrolipoyllysine-residue (2-methylpropanoyl)transferase] S-(2-methylbutanoyl)dihydrolipoyllysine + CO2 (R04225, EC 1.2.4.4). Catalysed by 2-oxoisovalerate dehydrogenase E1 component subunit alpha: RAM_38900, RAM_47265; 2-oxoisovalerate dehydrogenase E1 component subunit beta: RAM_38895, RAM_47270; 2-oxoisovalerate dehydrogenase E1 component: RAM_36570.
- (S)-2-Methylbutanoyl-CoA <=> [Dihydrolipoyllysine-residue (2-methylpropanoyl)transferase] S-(2-methylbutanoyl)dihydrolipoyllysine. (S)-2-Methylbutanoyl-CoA + Enzyme N6-(dihydrolipoyl)lysine <=> CoA + [Dihydrolipoyllysine-residue (2-methylpropanoyl)transferase] S-(2-methylbutanoyl)dihydrolipoyllysine (R03174, EC 2.3.1.168). Catalysed by 2-oxoisovalerate dehydrogenase E2 component (dihydrolipoyl transacylase): RAM_38890, RAM_47275.
- alpha-D-Glucose <=> D-Fructose (R00878, EC 5.3.1.5). Catalysed by xylose isomerase: RAM_34755.
- D-Fructose <=> D-Fructose 6-phosphate. ATP + D-Fructose <=> ADP + D-Fructose 6-phosphate (R00760, EC 2.7.1.4). Catalysed by fructokinase: RAM_43265.
- D-Fructose 1-phosphate <=> Glycerone phosphate. D-Fructose 1-phosphate <=> Glycerone phosphate + D-Glyceraldehyde (R02568, EC 4.1.2.13). Catalysed by fructose-bisphosphate aldolase, class II: RAM_19990, RAM_46720.
- D-Fructose 1-phosphate <=> D-Fructose 1,6-bisphosphate. ATP + D-Fructose 1-phosphate <=> ADP + D-Fructose 1,6-bisphosphate (R13203, EC 2.7.1.56). Catalysed by 1-phosphofructokinase: RAM_22920, RAM_40165.
- D-Mannose <=> D-Mannose 6-phosphate. Protein N(pi)-phospho-L-histidine + D-Mannose <=> Protein histidine + D-Mannose 6-phosphate (R02630, EC 2.7.1.191). Catalysed by mannose PTS system EIIA component: RAM_06950.
- D-Fructose <=> D-Fructose 1-phosphate. Protein N(pi)-phospho-L-histidine + D-Fructose <=> Protein histidine + D-Fructose 1-phosphate (R03232, EC 2.7.1.202). Catalysed by fructose PTS system EIIA component: RAM_22915; fructose PTS system EIIBC or EIIC component: RAM_22910.
- alpha-D-Glucose <=> beta-D-Glucose (R01602, EC 5.1.3.3). Catalysed by aldose 1-epimerase: RAM_17100, RAM_43300.
- beta-D-Glucose <=> beta-D-Glucose 6-phosphate. ATP + beta-D-Glucose <=> ADP + beta-D-Glucose 6-phosphate (R01600, EC 2.7.1.2). Catalysed by glucokinase: RAM_12465, RAM_36125.
- beta-D-Glucose <=> beta-D-Glucose 6-phosphate. Polyphosphate + beta-D-Glucose <=> Polyphosphate + beta-D-Glucose 6-phosphate (R02187, EC 2.7.1.63). Catalysed by polyphosphate glucokinase: RAM_13220.
- alpha-D-Glucose <=> Dextrin. Dextrin + H2O <=> D-Glucose + Dextrin (R01791, EC 3.2.1.3). Catalysed by glucoamylase: RAM_23375, RAM_43985.
- alpha-D-Glucose 6-phosphate <=> alpha-D-Glucose. Protein N(pi)-phospho-L-histidine + D-Glucose <=> Protein histidine + alpha-D-Glucose 6-phosphate (R02738, EC 2.7.1.199). Catalysed by sugar PTS system EIIA component: RAM_13870.
